# Teichoic acid biosynthesis - Mycobacterium sp. djl-10
KEGG pathway myj00552
Organism: Mycobacterium sp. djl-10 (Prokaryotes > Bacteria > Actinomycetota > Mycobacterium)
Derived from the reference map by orthology, which does not show that the pathway is active here.
Only part of this genome's gene assignments is listed here.
Class: Metabolism > Glycan biosynthesis and metabolism

Reactions:
* UDP-N-acetyl-D-glucosamine + di-trans,poly-cis-Undecaprenyl phosphate => N-Acetyl-alpha-D-glucosaminyl-diphospho-ditrans,octacis-undecaprenol. UDP-N-acetyl-D-glucosamine + di-trans,poly-cis-Undecaprenyl phosphate <=> N-Acetyl-alpha-D-glucosaminyl-diphospho-ditrans,octacis-undecaprenol + UMP (R12859, EC 2.7.8.33). Catalysed by UDP-GlcNAc:undecaprenyl-phosphate/decaprenyl-phosphate GlcNAc-1-phosphate transferase: BCA37_23135.
